A KEGG organism pathway
Organism: Roseovarius mucosus (Prokaryotes > Bacteria > Alphaproteobacteria > Roseovarius)
Projected from a reference pathway through KEGG orthologs, so not all of it need apply to this organism.
Only part of this genome's gene assignments is listed here.

Reaction sequence 1
(1) D-Fructose 6-phosphate => D-Glucosamine 6-phosphate. L-Glutamine + D-Fructose 6-phosphate <=> L-Glutamate + D-Glucosamine 6-phosphate (R00768, EC 2.6.1.16). Catalysed by glutamine---fructose-6-phosphate transaminase (isomerizing): nodM (ROSMUCSMR3_02317).
(2) D-Glucosamine 6-phosphate => alpha-D-Glucosamine 1-phosphate. alpha-D-Glucosamine 1-phosphate <=> D-Glucosamine 6-phosphate (R02060, EC 5.4.2.10). Catalysed by phosphoglucosamine mutase: glmM (ROSMUCSMR3_02462).
(3) alpha-D-Glucosamine 1-phosphate => N-Acetyl-alpha-D-glucosamine 1-phosphate. Acetyl-CoA + alpha-D-Glucosamine 1-phosphate <=> CoA + N-Acetyl-alpha-D-glucosamine 1-phosphate (R05332, EC 2.3.1.157). Catalysed by bifunctional UDP-N-acetylglucosamine pyrophosphorylase / glucosamine-1-phosphate N-acetyltransferase: glmU (ROSMUCSMR3_02318).
(4) N-Acetyl-alpha-D-glucosamine 1-phosphate => UDP-N-acetyl-alpha-D-glucosamine. UTP + N-Acetyl-alpha-D-glucosamine 1-phosphate <=> Diphosphate + UDP-N-acetyl-alpha-D-glucosamine (R00416, EC 2.7.7.23). Catalysed by bifunctional UDP-N-acetylglucosamine pyrophosphorylase / glucosamine-1-phosphate N-acetyltransferase: glmU.
(5) UDP-N-acetyl-alpha-D-glucosamine => UDP-N-acetyl-3-(1-carboxyvinyl)-D-glucosamine. Phosphoenolpyruvate + UDP-N-acetyl-alpha-D-glucosamine <=> UDP-N-acetyl-3-(1-carboxyvinyl)-D-glucosamine + Orthophosphate (R00660, EC 2.5.1.7). Catalysed by UDP-N-acetylglucosamine 1-carboxyvinyltransferase: murA (ROSMUCSMR3_02760).
(6) UDP-N-acetyl-3-(1-carboxyvinyl)-D-glucosamine => UDP-N-acetylmuramate. UDP-N-acetylmuramate + NAD+ <=> UDP-N-acetyl-3-(1-carboxyvinyl)-D-glucosamine + NADH + H+ (R03191, EC 1.3.1.98). Catalysed by UDP-N-acetylmuramate dehydrogenase: murB (ROSMUCSMR3_01027). Alternatively: UDP-N-acetylmuramate + NADP+ <=> UDP-N-acetyl-3-(1-carboxyvinyl)-D-glucosamine + NADPH + H+ (R03192, EC 1.3.1.98). Catalysed by UDP-N-acetylmuramate dehydrogenase: murB.

Reaction sequence 2
(1) D-Glucose 1-phosphate => dTDP-glucose. dTTP + D-Glucose 1-phosphate <=> Diphosphate + dTDP-glucose (R02328, EC 2.7.7.24). Catalysed by glucose-1-phosphate thymidylyltransferase: rfbA (ROSMUCSMR3_01483).
(2) dTDP-glucose => dTDP-4-oxo-6-deoxy-D-glucose. dTDP-glucose <=> dTDP-4-oxo-6-deoxy-D-glucose + H2O (R06513, EC 4.2.1.46). Catalysed by dTDP-glucose 4,6-dehydratase: rffG (ROSMUCSMR3_01485).
(3) dTDP-4-oxo-6-deoxy-D-glucose <=> dTDP-4-dehydro-beta-L-rhamnose (R06514, EC 5.1.3.13). Catalysed by dTDP-4-dehydrorhamnose 3,5-epimerase: rfbC (ROSMUCSMR3_01486).
(4) dTDP-4-dehydro-beta-L-rhamnose => dTDP-L-rhamnose. dTDP-L-rhamnose + NADP+ <=> dTDP-4-dehydro-beta-L-rhamnose + NADPH + H+ (R02777, EC 1.1.1.133). Catalysed by dTDP-4-dehydrorhamnose reductase: rfbD (ROSMUCSMR3_01484).

Reaction sequence 3
(1) alpha-D-Glucose => alpha-D-Glucose 6-phosphate. ATP + alpha-D-Glucose <=> ADP + alpha-D-Glucose 6-phosphate (R01786, EC 2.7.1.2). Catalysed by glucokinase: glk (ROSMUCSMR3_01755).
(2) alpha-D-Glucose 6-phosphate => D-Glucose 1-phosphate. D-Glucose 1-phosphate <=> alpha-D-Glucose 6-phosphate (R00959, EC 5.4.2.2). Catalysed by phosphomannomutase / phosphoglucomutase: algC (ROSMUCSMR3_01243).
(3) D-Glucose 1-phosphate => UDP-glucose. UTP + D-Glucose 1-phosphate <=> Diphosphate + UDP-glucose (R00289, EC 2.7.7.9). Catalysed by UTP--glucose-1-phosphate uridylyltransferase: gtaB (ROSMUCSMR3_02188).

Reaction sequence 4
(1) D-Fructose 6-phosphate <=> D-Mannose 6-phosphate. D-Mannose 6-phosphate <=> D-Fructose 6-phosphate (R00772, EC 5.3.1.8). Catalysed by mannose-1-phosphate guanylyltransferase / mannose-6-phosphate isomerase: algA (ROSMUCSMR3_00504).
(2) D-Mannose 6-phosphate <=> D-Mannose 1-phosphate (R01818, EC 5.4.2.8). Catalysed by phosphomannomutase / phosphoglucomutase: algC.
(3) D-Mannose 1-phosphate => GDP-mannose. GTP + D-Mannose 1-phosphate <=> Diphosphate + GDP-mannose (R00885, EC 2.7.7.13). Catalysed by mannose-1-phosphate guanylyltransferase / mannose-6-phosphate isomerase: algA.

Reaction sequence 5
(1) GDP-mannose => GDP-4-dehydro-6-deoxy-D-mannose. GDP-mannose <=> GDP-4-dehydro-6-deoxy-D-mannose + H2O (R00888, EC 4.2.1.47). Catalysed by GDPmannose 4,6-dehydratase: gmd (ROSMUCSMR3_00493).
(2) GDP-4-dehydro-6-deoxy-D-mannose => GDP-L-fucose. GDP-L-fucose + NADP+ <=> GDP-4-dehydro-6-deoxy-D-mannose + NADPH + H+ (R05692, EC 1.1.1.271). Catalysed by GDP-L-fucose synthase: fcl (ROSMUCSMR3_00489).

Reaction sequence 6
(1) UDP-glucose => UDP-glucuronate. UDP-glucose + H2O + 2 NAD+ <=> UDP-glucuronate + 2 NADH + 2 H+ (R00286, EC 1.1.1.22). Catalysed by UDPglucose 6-dehydrogenase: rkpK (ROSMUCSMR3_02461).
(2) UDP-glucuronate <=> UDP-D-galacturonate (R01385, EC 5.1.3.6). Catalysed by UDP-glucuronate 4-epimerase: wbgU (ROSMUCSMR3_03170).

Reaction sequence 7 (genes listed for only part of it)
(1) D-Ribulose 5-phosphate => D-Arabinose 5-phosphate. D-Arabinose 5-phosphate <=> D-Ribulose 5-phosphate (R01530, EC 5.3.1.13). Catalysed by arabinose-5-phosphate isomerase: kdsD (ROSMUCSMR3_00867).
(2) D-Arabinose 5-phosphate => 3-Deoxy-D-manno-octulosonate 8-phosphate. 3-Deoxy-D-manno-octulosonate 8-phosphate + Orthophosphate <=> Phosphoenolpyruvate + D-Arabinose 5-phosphate + H2O (R03254, EC 2.5.1.55). Catalysed by 2-dehydro-3-deoxyphosphooctonate aldolase (KDO 8-P synthase): kdsA (ROSMUCSMR3_01244).
(3) 3-Deoxy-D-manno-octulosonate 8-phosphate => 3-Deoxy-D-manno-octulosonate. Reaction R03350.
(4) 3-Deoxy-D-manno-octulosonate => CMP-3-deoxy-D-manno-octulosonate. CTP + 3-Deoxy-D-manno-octulosonate <=> Diphosphate + CMP-3-deoxy-D-manno-octulosonate (R03351, EC 2.7.7.38). Catalysed by 3-deoxy-manno-octulosonate cytidylyltransferase (CMP-KDO synthetase): kdsB (ROSMUCSMR3_02189).

Reaction sequence 8 (genes listed for only part of it)
(1) 1,6-Anhydro-N-acetyl-beta-muramate => N-Acetylmuramic acid 6-phosphate. ATP + 1,6-Anhydro-N-acetyl-beta-muramate + H2O <=> ADP + N-Acetylmuramic acid 6-phosphate (R12755, EC 2.7.1.170). Catalysed by anhydro-N-acetylmuramic acid kinase: anmK (ROSMUCSMR3_00341).
(2) N-Acetylmuramic acid 6-phosphate => N-Acetylmuramate. Reaction R11785.
(3) N-Acetylmuramate => N-Acetylmuramic acid alpha-1-phosphate. Reaction R11024.
(4) N-Acetylmuramic acid alpha-1-phosphate => UDP-N-acetylmuramate. N-Acetylmuramic acid alpha-1-phosphate + UTP <=> UDP-N-acetylmuramate + Diphosphate (R11025, EC 2.7.7.99). Catalysed by N-acetyl-alpha-D-muramate 1-phosphate uridylyltransferase: ispD (ROSMUCSMR3_02286).

Further reactions
UDP-glucose <=> UDP-alpha-D-galactose (R00291, EC 5.1.3.2). Catalysed by UDP-glucose 4-epimerase: galE (ROSMUCSMR3_02187).
alpha-D-Glucose 6-phosphate <=> D-Fructose 6-phosphate (R13199, EC 5.3.1.9). Catalysed by glucose-6-phosphate isomerase: pgi (ROSMUCSMR3_00579).

Name of this pathway: Biosynthesis of nucleotide sugars - Roseovarius mucosus
KEGG pathway rmm01250
Class: Pathway map

Modules complete in this genome
UDP-Glc biosynthesis, Glc => UDP-Glc (M00549)
dTDP-L-Rha biosynthesis, Glc-1P => dTDP-L-Rha (M00793)
UDP-GlcNAc biosynthesis, prokaryotes, Fru-6P => UDP-GlcNAc (M00909)
UDP-MurNAc biosynthesis, Fru-6P => UDP-MurNAc (M00995)
GDP-L-Fuc biosynthesis, GDP-Man => GDP-L-Fuc (M01016)
UDP-GlcA/GalA biosynthesis, UDP-Glc => UDP-GlcA => UDP-GalA (M00999)
GDP-Man biosynthesis, Fru-6P => GDP-Man (M01000)
